Pathway: Biosynthesis of enediyne antibiotics - Paenibacillus mucilaginosus K02
KEGG pathway pmw01059
Organism: Paenibacillus mucilaginosus K02 (Prokaryotes > Bacteria > Bacilli > Paenibacillus)
Derived from the reference map by orthology, which does not show that the pathway is active here.
Class: Metabolism > Metabolism of terpenoids and polyketides

Genes
B2K_08515: epoxide hydrolase [K21159]
